One subsystem of EMBL GEMs Enhydrobacter aerosaccus ATCC 27094, a genome-scale metabolic model of Enhydrobacter aerosaccus ATCC 27094: 9 reactions and 12 genes.
The model file names no subsystems; reactions are grouped by the subsystem or pathway that their identifiers have in BiGG, VMH, KEGG or MetaCyc, so a group may be only a fragment of its pathway.

1. Oxoglutarate dehydrogenase (dihydrolipoamide S-succinyltransferase), EC 2.3.1.61
   CoA + S Succinyldihydrolipoamide => Succinyl-CoA + Dihydrolipoamide  (cytosol)
   Genes: WP_085934042.1

2. Succinyl-CoA synthetase (ADP-forming), EC 6.2.1.5
   ATP + CoA + Succinate <=> ADP + Phosphate + Succinyl-CoA  (cytosol)
   Genes: WP_085934044.1 and WP_085934045.1

3. Fumarase, EC 4.2.1.2
   Fumarate + H2O <=> L-Malate  (cytosol)
   Genes: WP_085937107.1 or WP_085938044.1

4. Malate dehydrogenase, EC 1.1.1.37
   L-Malate + NAD+ <=> H+ + NADH + Oxaloacetate  (cytosol)
   Genes: WP_085934046.1 or WP_085934991.1

5. Citrate synthase, EC 2.3.3.3
   Acetyl-CoA + H2O + Oxaloacetate => Citrate + CoA + H+  (cytosol)
   Genes: WP_085932737.1 or WP_085932738.1 or WP_085932892.1

6. Aconitase, EC 4.2.1.3
   Citrate <=> Isocitrate  (cytosol)
   Genes: WP_085934592.1

7. Aconitase (half-reaction B, Isocitrate hydro-lyase), EC 4.2.1.3
   Cis-Aconitate + H2O <=> Isocitrate  (cytosol)
   Genes: WP_085934592.1

8. Isocitrate dehydrogenase (NADP), EC 1.1.1.42
   Isocitrate + NADP+ <=> 2-Oxoglutarate + CO2 + NADPH  (cytosol)
   Genes: WP_085937591.1

9. Aconitase (half-reaction A, Citrate hydro-lyase), EC 4.2.1.3
   Citrate <=> Cis-Aconitate + H2O  (cytosol)
   Genes: WP_085934592.1

Subsystem: Citric Acid Cycle